A KEGG organism pathway
Organism: Enterococcus faecalis 62 (Prokaryotes > Bacteria > Bacilli > Enterococcus)
Projected from a reference pathway through KEGG orthologs, so not all of it need apply to this organism.

Reactions:
  1-Acyl-sn-glycerol 3-phosphate => Phosphatidate. Phosphatidate + CoA <=> 1-Acyl-sn-glycerol 3-phosphate + Acyl-CoA (R02241, EC 2.3.1.51). Catalysed by 1-acyl-sn-glycerol-3-phosphate acyltransferase: EF62_2850.
  Glycerol => sn-Glycerol 3-phosphate. ATP + Glycerol <=> ADP + sn-Glycerol 3-phosphate (R00847, EC 2.7.1.30). Catalysed by glycerol kinase: glpK (EF62_2295).
  Acyl phosphate + sn-Glycerol 3-phosphate => 1-Acyl-sn-glycerol 3-phosphate. Acyl phosphate + sn-Glycerol 3-phosphate <=> 1-Acyl-sn-glycerol 3-phosphate + Orthophosphate (R12241, EC 2.3.1.275). Catalysed by acyl phosphate:glycerol-3-phosphate acyltransferase: plsY (EF62_2021).
  1,2-Diacyl-sn-glycerol => Phosphatidate. ATP + 1,2-Diacyl-sn-glycerol <=> ADP + Phosphatidate (R02240, EC 2.7.1.107). Catalysed by diacylglycerol kinase (ATP): EF62_1113.
  1,2-Diacyl-sn-glycerol => 3-D-Glucosyl-1,2-diacylglycerol. UDP-glucose + 1,2-Diacyl-sn-glycerol <=> UDP + 3-D-Glucosyl-1,2-diacylglycerol (R02689, EC 2.4.1.336). Catalysed by 1,2-diacylglycerol 3-beta-glucosyltransferase: EF62_2683.
  Diglucosyldiacylglycerol => Glycerophosphoglycoglycerolipid. Phosphatidylglycerol + Diglucosyldiacylglycerol <=> 1,2-Diacyl-sn-glycerol + Glycerophosphoglycoglycerolipid (R05081, EC 2.7.8.20). Catalysed by lipoteichoic acid synthase: EF62_1708, EF62_2184.
  1,2-Diacyl-sn-glycerol => 1,2-Diacyl-3-alpha-D-glucosyl-sn-glycerol. UDP-glucose + 1,2-Diacyl-sn-glycerol <=> UDP + 1,2-Diacyl-3-alpha-D-glucosyl-sn-glycerol (R10850, EC 2.4.1.337). Catalysed by 1,2-diacylglycerol 3-alpha-glucosyltransferase: EF62_2986.
  1,2-Diacyl-3-alpha-D-glucosyl-sn-glycerol => alpha-Kojibiosyldiacylglycerol. UDP-glucose + 1,2-Diacyl-3-alpha-D-glucosyl-sn-glycerol <=> UDP + alpha-Kojibiosyldiacylglycerol (R05164, EC 2.4.1.208). Catalysed by 1,2-diacylglycerol-3-alpha-glucose alpha-1,2-glucosyltransferase: EF62_2987.
  alpha-Kojibiosyldiacylglycerol => Glycerophosphoglycoglycerolipid. Phosphatidylglycerol + alpha-Kojibiosyldiacylglycerol <=> 1,2-Diacyl-sn-glycerol + Glycerophosphoglycoglycerolipid (R10849, EC 2.7.8.20). Catalysed by lipoteichoic acid synthase: EF62_1708, EF62_2184.
  Glycerol <=> Glycerone. Glycerol + NAD+ <=> Glycerone + NADH + H+ (R01034, EC 1.1.1.6). Catalysed by glycerol dehydrogenase: EF62_1809.
  Glycerone => Glycerone phosphate. Phosphoenolpyruvate + Glycerone <=> Pyruvate + Glycerone phosphate (R01012, EC 2.7.1.121). Catalysed by phosphoenolpyruvate---glycerone phosphotransferase subunit DhaK: dhaK (EF62_1811); phosphoenolpyruvate---glycerone phosphotransferase subunit DhaL: EF62_1812; phosphoenolpyruvate---glycerone phosphotransferase subunit DhaM: EF62_1810.
  D-Glyceraldehyde <=> D-Glycerate. D-Glyceraldehyde + NAD+ + H2O <=> D-Glycerate + NADH + H+ (R01752, EC 1.2.1.3). Catalysed by aldehyde dehydrogenase (NAD+): EF62_0622.
  D-Glycerate => 2-Phospho-D-glycerate. D-Glycerate + ATP <=> 2-Phospho-D-glycerate + ADP (R08572, EC 2.7.1.165). Catalysed by glycerate 2-kinase: EF62_2807.
  Acyl-[acyl-carrier protein] => Acyl phosphate. Acyl-[acyl-carrier protein] + Orthophosphate <=> Acyl phosphate + Acyl-carrier protein (R12240, EC 2.3.1.274). Catalysed by phosphate acyltransferase: plsX (EF62_0178).

Name of this pathway: Glycerolipid metabolism - Enterococcus faecalis 62
KEGG pathway efl00561
Class: Metabolism > Lipid metabolism
